One subsystem of YL27 (AGStecher/OMM12-Resource), a genome-scale metabolic model of an organism or community that the file does not name: 4 reactions and 2 genes.

1. L-Tryptophan:2-oxoglutarate aminotransferase, EC 2.6.1.1, 2.6.1.57, 2.6.1.27
   2-Oxoglutarate + L-Tryptophan ⇌ L-Glutamate + Indolepyruvate  (cytosol)
   Genes: QQR10313_1

2. 5-Hydroxy-L-tryptophan:2-oxoglutarate aminotransferase, EC 2.6.1.1, 2.6.1.57, 2.6.1.27
   2-Oxoglutarate + 5-Hydroxy-L-tryptophan ⇌ L-Glutamate + 5-Hydroxyindolepyruvate  (cytosol)
   Genes: QQR10313_1

3. Chorismate pyruvatemutase, EC 5.4.99.5
   Chorismate → Prephenate  (cytosol)
   Genes: QQR10068_1

4. Prephenate:NAD+ oxidoreductase(decarboxylating), EC 1.3.1.12
   NAD + Prephenate → CO2 + NADH + p-hydroxyphenylpyruvate  (cytosol)
   Genes: QQR10068_1

Genes: QQR10313_1, QQR10068_1

Subsystem: L-tyrosine biosynthesis I